One subsystem of AGORA2 Staphylococcus haemolyticus JCSC1435, a genome-scale metabolic model of Staphylococcus haemolyticus JCSC1435, version 2.01: 10 reactions and 7 genes.

1. Cobinamide adenyltransferase, EC 2.5.1.17
   ATP + Cobinamide + H+ <-> Adenosyl cobinamide + triphosphate(5-)  (cytosol)

2. Adenosyl cobinamide kinase, EC 2.7.1.156
   Adenosyl cobinamide + ATP -> Adenosyl cobinamide phosphate + ADP + H+  (cytosol)
   Genes: g.652.peg.1796

3. Adenosyl cobinamide phosphate guanyltransferase, EC 2.7.1.156
   Adenosyl cobinamide phosphate + GTP + H+ -> Adenosine-GDP-cobinamide + Diphosphate  (cytosol)

4. Adenosylcobalamin 5-phosphate synthase, EC 3.1.3.73
   Adenosine-GDP-cobinamide + N1-(alpha-D-ribosyl)-5,6-dimethylbenzimidazole -> Adenosylcobalamin + GMP + H+  (cytosol)

5. Adenosyl cobinamide kinase (GTP), EC 2.7.1.156
   Adenosyl cobinamide + GTP -> Adenosyl cobinamide phosphate + GDP + H+  (cytosol)
   Genes: g.652.peg.1796

6. alpha-ribazole 5-phosphate phosphatase, EC 3.1.3.-
   N1-(5-Phospho-alpha-D-ribosyl)-5,6-dimethylbenzimidazole + H2O -> phosphate + N1-(alpha-D-ribosyl)-5,6-dimethylbenzimidazole  (cytosol)

7. S adenosyl L methionine uroporphyrinogen III C methyltransferase
   S-Adenosyl-L-methionine + Uroporphyrinogen III <-> S-Adenosyl-L-homocysteine + H+ + Precorrin 1  (cytosol)
   Genes: g.652.peg.2283 or g.652.peg.1115

8. S adenosyl L methionine precorrin 1 C methyltransferase
   S-Adenosyl-L-methionine + Precorrin 1 <-> S-Adenosyl-L-homocysteine + dihydrosirohydrochlorin  (cytosol)
   Genes: g.652.peg.2283 or g.652.peg.1115

9. sirohydrochlorin dehydrogenase (NAD), EC 1.3.1.76, 2.1.1.107
   dihydrosirohydrochlorin + NAD+ -> H+ + NADH + sirohydrochlorin  (cytosol)
   Genes: 279808.8.409_2.peg or 279808.8.410_1.peg or 279808.8.641_2.peg

10. sirohydrochlorin ferrochelatase, EC 2.1.1.107, 1.3.1.76, 4.99.1.4
   Fe2+ + sirohydrochlorin -> 3 H+ + Siroheme  (cytosol)
   Genes: g.652.peg.2021

Genes: g.652.peg.1796, g.652.peg.2283, g.652.peg.1115, 279808.8.409_2.peg, 279808.8.410_1.peg, 279808.8.641_2.peg, g.652.peg.2021

Subsystem: Vitamin B12 metabolism